# Taurine and hypotaurine metabolism - Aeromonas hydrophila subsp. hydrophila AL09-71
KEGG pathway ahr00430
Organism: Aeromonas hydrophila subsp. hydrophila AL09-71 (Prokaryotes > Bacteria > other Gammaproteobacteria > Aeromonas)
Projected from a reference pathway through KEGG orthologs, so not all of it need apply to this organism.
Class: Metabolism > Metabolism of other amino acids

[Phosphate acetyltransferase-acetate kinase pathway, acetyl-CoA => acetate (module M00579, complete in this genome)]
Step 1: Acetyl-CoA <=> Acetyl phosphate. Acetyl-CoA + Orthophosphate <=> CoA + Acetyl phosphate (R00230, EC 2.3.1.8). Catalysed by phosphate acetyltransferase: V428_04725; putative phosphotransacetylase: V428_07435.
Step 2: Acetyl phosphate <=> Acetate. ATP + Acetate <=> ADP + Acetyl phosphate (R00315, EC 2.7.2.1). Catalysed by acetate kinase: V428_04730, V428_19720.

[Further reactions]
  L-Cysteate => Taurine. L-Cysteate <=> Taurine + CO2 (R01682, EC 4.1.1.15). Catalysed by glutamate decarboxylase: V428_19250.
  L-Glutamate => 2-Oxoglutarate. L-Glutamate + NAD+ + H2O <=> 2-Oxoglutarate + Ammonia + NADH + H+ (R00243, EC 1.4.1.2). Catalysed by glutamate dehydrogenase: V428_11845.
  Taurine => 5-L-Glutamyl-taurine. (5-L-Glutamyl)-peptide + Taurine <=> Peptide + 5-L-Glutamyl-taurine (R01687, EC 2.3.2.2). Catalysed by gamma-glutamyltranspeptidase / glutathione hydrolase: V428_17010.
  L-Alanine <=> Pyruvate. L-Alanine + NAD+ + H2O <=> Pyruvate + Ammonia + NADH + H+ (R00396, EC 1.4.1.1). Catalysed by alanine dehydrogenase: V428_01325.
  3-Sulfino-L-alanine => Hypotaurine. 3-Sulfino-L-alanine <=> Hypotaurine + CO2 (R02466, EC 4.1.1.15). Catalysed by glutamate decarboxylase: V428_19250.

[Modules complete in this genome]
  Phosphate acetyltransferase-acetate kinase pathway, acetyl-CoA => acetate (M00579)
